One subsystem of AGORA2 Staphylococcus aureus subsp aureus NN50, a genome-scale metabolic model of Staphylococcus aureus subsp aureus NN50, version 2.01: 9 reactions and 6 genes.

- H2O + Lactose 6-phosphate <-> 6-Phospho-D-galactose + D-glucose in the cytosol. 6-phospho-beta-galactosidase (EC 3.2.1.85), no gene assigned.
- H2O + Lactose 6-phosphate <-> 6-Phospho-D-galactose + beta D-glucose in the cytosol. 6-phospho-beta-galactosidase (EC 3.2.1.85), encoded by NN50_RS12690.
- 6-Phospho-D-galactose <-> D-Tagatose 6-phosphate in the cytosol. galactose-6-phosphate isomerase (EC 5.3.1.26), no gene assigned.
- Galactitol 1-phosphate + NAD+ <-> H+ + NADH + D-Tagatose 6-phosphate in the cytosol. Galactitol-1-phosphate dehydrogenase (EC 1.1.1.251), encoded by NN50_RS05665.
- ATP + D-Galactose -> ADP + D-galactopyranose 1-phosphate + H+ in the cytosol. Galactokinase (EC 2.7.1.6), no gene assigned.
- D-galactopyranose 1-phosphate + UDPglucose <-> D-Glucose 1-phosphate + UDP-D-galactose(2-) in the cytosol. UDPglucose-Hexose-1-Phosphate Uridylyltransferase (EC 2.7.7.12), no gene assigned.
- D-Glucose 1-phosphate + H+ + UTP <-> Diphosphate + UDPglucose in the cytosol. UTP-Glucose-1-Phosphate Uridylyltransferase (EC 2.7.7.9), encoded by NN50_RS11025.
- UDPglucose <-> UDP-D-galactose(2-) in the cytosol. UDPglucose 4-Epimerase (EC 5.1.3.2), encoded by NN50_RS06090 or NN50_RS11825.
- D-Tagatose 1,6-biphosphate <-> Dihydroxyacetone phosphate + Glyceraldehyde 3-phosphate in the cytosol. Tagatose-bisphosphate aldolase (EC 4.1.2.40), encoded by NN50_RS12705.

Genes: NN50_RS12690, NN50_RS11025, NN50_RS05665, NN50_RS12705, NN50_RS06090, NN50_RS11825

Subsystem: Galactose metabolism